Exchange and demand reactions in Mycobacterium tuberculosis H37Rv
Subsystem of GSMN_TB (opencobra/m_model_collection), a genome-scale metabolic model of Mycobacterium tuberculosis H37Rv. It holds 44 reactions.

Boundary reactions, cytosol, leaves the system: BIOMASS.

Boundary reactions, extracellular, both ways: NO3; NO2; AC; AD; ADN; AKG; ASP; CIT; DA; DALA; DC; DIN; DT; DU; ETH; FUM; GABA; GLAC; GLC; GLU; GLUC; GLY; GSN; HIS; ILE; INS; LAC; LEU; LLAC; LYS; MAL; PHE; PI; PRO; PYR; SER; SUCC; THR; TRP; TYR; URA; URI; VAL.